Pentose phosphate pathway in Salmonella enterica subsp enterica serovar Hartford str 2012K 0272
Subsystem of AGORA2 Salmonella enterica subsp enterica serovar Hartford str 2012K 0272, a genome-scale metabolic model of Salmonella enterica subsp enterica serovar Hartford str 2012K 0272, version 2.01. It holds 32 reactions and 50 genes.

reaction | equation | compartment | EC | gene rule | PMID
5-dehydro-D-gluconate reductase | 5-Dehydro-D-gluconate + proton + Nicotinamide adenine dinucleotide phosphate - reduced ⇌ D-gluconate + Nicotinamide adenine dinucleotide phosphate | cytosol | 1.1.1.69 | L092_RS0104235 or WP_000998688.1 | -
D-Glucono-1,5-lactone lactonohydrolase | Gluconolactone + Water ⇌ D-gluconate + proton | cytosol | 3.1.1.17 | WP_000210991.1 | -
Gluconate dehydratase | D-gluconate → 2-Dehydro-3-deoxy-D-gluconate + Water | cytosol | 4.2.1.39 | L092_RS0121075 or WP_001273723.1 | -
gluconokinase | ATP + D-gluconate → 6-Phospho-D-gluconate + ADP + proton | cytosol | 2.7.1.12 | (L092_RS0121880 or WP_000108342.1 or L092_RS0104225) or (L092_RS0121880 or L092_RS0104225 or WP_000108342.1) | -
6-phosphogluconate dehydratase | 6-Phospho-D-gluconate → 2-Dehydro-3-deoxy-D-gluconate 6-phosphate + Water | cytosol | 4.2.1.12 | 1328329.3.252_2.peg | -
2-dehydro-3-deoxy-phosphogluconate aldolase | 2-Dehydro-3-deoxy-D-gluconate 6-phosphate → Glyceraldehyde 3-phosphate + Pyruvate | cytosol | 4.1.2.14 | - | -
Transaldolase | Glyceraldehyde 3-phosphate + Sedoheptulose 7-phosphate ⇌ D-Erythrose 4-phosphate + D-Fructose 6-phosphate | cytosol | 2.2.1.2 | 1328329.3.1435_41.peg or 1328329.3.738_41.peg | -
Sedoheptulose 1,7-bisphosphate D-glyceraldehyde-3-phosphate-lyase | Sedoheptulose 1,7-bisphosphate ⇌ Dihydroxyacetone phosphate + D-Erythrose 4-phosphate | cytosol | 4.1.2.13 | L092_RS0118320 or L092_RS0114870 | -
Transketolase | D-Erythrose 4-phosphate + D-xylulose 5-phosphate(2-) ⇌ D-Fructose 6-phosphate + Glyceraldehyde 3-phosphate | cytosol | 2.2.1.1 | 1328329.3.1434_42.peg or 1328329.3.2470_42.peg or 1328329.3.3578_43.peg or 1328329.3.3579_44.peg | -
D-xylulose-5-phosphate:thiamin diphosphate glycolaldehydetransferase | proton + Thiamine diphosphate + D-xylulose 5-phosphate(2-) ⇌ alpha,beta-Dihydroxyethyl-ThDP + Glyceraldehyde 3-phosphate | cytosol | - | WP_000006777.1 | -
Transketolase | alpha-D-Ribose 5-phosphate + D-xylulose 5-phosphate(2-) ⇌ Glyceraldehyde 3-phosphate + Sedoheptulose 7-phosphate | cytosol | 2.2.1.1 | 1328329.3.1434_42.peg or 1328329.3.2470_42.peg or 1328329.3.3578_43.peg or 1328329.3.3579_44.peg | -
ATPSedoheptulose 7-phosphate 1-phosphotransferase | ATP + Sedoheptulose 7-phosphate → ADP + proton + Sedoheptulose 1,7-bisphosphate | cytosol | 2.7.1.11 | L092_RS0100345 | -
Phosphogluconate Dehydrogenase | 6-Phospho-D-gluconate + Nicotinamide adenine dinucleotide phosphate → Carbon dioxide + Nicotinamide adenine dinucleotide phosphate - reduced + D-ribulose 5-phosphate(2-) | cytosol | 1.1.1.351, 1.1.1.44 | 1328329.3.2168_18.peg | -
Ribulose 5-Phosphate 3-Epimerase | D-ribulose 5-phosphate(2-) ⇌ D-xylulose 5-phosphate(2-) | cytosol | 5.1.3.1 | (L092_RS0100435 or L092_RS0112090 or WP_000816286.1) or (WP_001533109.1 or L092_RS0107785) | -
Ribose-5-Phosphate Isomerase | alpha-D-Ribose 5-phosphate ⇌ D-ribulose 5-phosphate(2-) | cytosol | 5.3.1.6 | - | -
Deoxyribokinase | ATP + 2-deoxy-D-ribose → 2-deoxy-D-ribose 5-phosphate(2-) + ADP + proton | cytosol | 2.7.1.15 | L092_RS0120610 or WP_000350272.1 or WP_000844728.1 or L092_RS0100800 or WP_001520529.1 | -
Deoxyribose-Phosphate Aldolase | 2-deoxy-D-ribose 5-phosphate(2-) → Acetaldehyde + Glyceraldehyde 3-phosphate | cytosol | 4.1.2.4 | - | -
2-Deoxy-D-Ribose 1-Phosphate 1, 5-Phosphomutase Ec:5.4.2.7 | 2-Deoxy-D-ribose 1-phosphate ⇌ 2-deoxy-D-ribose 5-phosphate(2-) | cytosol | 5.4.2.7 | (WP_000816454.1 or L092_RS0101320) or L092_RS0104985 | -
glucose 6-phosphate dehydrogenase | D-Glucose 6-phosphate + Nicotinamide adenine dinucleotide phosphate → 6-phospho-D-glucono-1,5-lactone + proton + Nicotinamide adenine dinucleotide phosphate - reduced | cytosol | - | L092_RS0113085 or (WP_000240832.1 or WP_000301711.1) | -
6-Phosphogluconolactonase | 6-phospho-D-glucono-1,5-lactone + Water → 6-Phospho-D-gluconate + proton | cytosol | 3.1.1.31 | 1328329.3.4414_32.peg | -
Glucose dehydrogenase (ubiquinone-8 as acceptor), periplasmatic | D-glucose [periplasm] + Water [periplasm] + Ubiquinone-8 [cytosol] → D-gluconate [periplasm] + proton [periplasm] + Ubiquinol-8 [cytosol] | several | - | - | -
beta-D-Glucose:quinone 1-oxoreductase (menaquinone) | beta D-glucose + Menaquinone 8 ⇌ Gluconolactone + Menaquinol 8 | cytosol | - | 1328329.3.1259_17.peg or 1328329.3.2638_17.peg | -
beta-D-Glucose:quinone 1-oxoreductase (ubiquinone), irreversible | beta D-glucose + Ubiquinone-8 → Gluconolactone + Ubiquinol-8 | cytosol | - | 1328329.3.1259_17.peg or 1328329.3.2638_17.peg | -
ATP:Sedoheptulose 1-Phosphotransferase | Sedoheptulose + ATP ⇌ Sedoheptulose 1-phosphate + ADP + proton | cytosol | 2.7.1.3 | L092_RS0100710 | -
L-idonate 5-dehydrogenase | 5-Dehydro-D-gluconate + proton + Nicotinamide adenine dinucleotide - reduced ⇌ L-Idonate + Nicotinamide adenine dinucleotide | cytosol | 1.1.1.264 | (WP_000453338.1 or L092_RS0104230) or (WP_000453338.1 or L092_RS0104230) | -
L-indonate 5-dehydrogenase (NADP) | 5-Dehydro-D-gluconate + proton + Nicotinamide adenine dinucleotide phosphate - reduced → L-Idonate + Nicotinamide adenine dinucleotide phosphate | cytosol | 1.1.1.264 | (WP_000453338.1 or L092_RS0104230) or (WP_000453338.1 or L092_RS0104230) | -
Phosphopentomutase | alpha-D-Ribose 1-phosphate ⇌ alpha-D-Ribose 5-phosphate | cytosol | 5.4.2.-, 5.4.2.2, 5.4.2.7 | (WP_000816454.1 or L092_RS0101320) or L092_RS0104985 | -
Phosphoribosylpyrophosphate Synthetase | ATP + alpha-D-Ribose 5-phosphate ⇌ AMP + proton + 5-Phospho-alpha-D-ribose 1-diphosphate | cytosol | 2.7.6.1 | (WP_001518537.1 or L092_RS0114265) or WP_000226838.1 | -
Ribokinase | ATP + D-ribose → ADP + proton + alpha-D-Ribose 5-phosphate | cytosol | 2.7.1.15 | L092_RS0100800 or WP_001520529.1 or L092_RS0120610 or WP_000350272.1 or WP_000844728.1 | -
D-Ribulokinase | ATP + D-ribulose → ADP + proton + D-ribulose 5-phosphate(2-) | cytosol | 2.7.1.47 | (L092_RS0120295 or WP_000951814.1) or (WP_001182158.1 or L092_RS0114840) | -
L-ribulokinase (L-ribulose) | ATP + L-Ribulose → ADP + proton + L-Ribulose 5-phosphate | cytosol | 2.7.1.16 | L092_RS0120295 or WP_000951814.1 | -
Xylulokinase | ATP + D-xylulose → ADP + proton + D-xylulose 5-phosphate(2-) | cytosol | 2.7.1.17 | L092_RS0121265 | -

Genes: L092_RS0104235, WP_000998688.1, L092_RS0120610, WP_000350272.1, WP_000844728.1, L092_RS0100800, WP_001520529.1, 1328329.3.252_2.peg, L092_RS0118320, L092_RS0114870, WP_000210991.1, L092_RS0113085, WP_000240832.1, WP_000301711.1, L092_RS0121075, WP_001273723.1, 1328329.3.2168_18.peg, L092_RS0121880, WP_000108342.1, L092_RS0104225, 1328329.3.1259_17.peg, 1328329.3.2638_17.peg, L092_RS0100710, WP_000453338.1, L092_RS0104230, L092_RS0100345, 1328329.3.4414_32.peg, WP_000816454.1, L092_RS0101320, L092_RS0104985, WP_001518537.1, L092_RS0114265, WP_000226838.1, L092_RS0120295, WP_000951814.1, WP_001182158.1, L092_RS0114840, L092_RS0100435, L092_RS0112090, WP_000816286.1, WP_001533109.1, L092_RS0107785, 1328329.3.1435_41.peg, 1328329.3.738_41.peg, WP_000006777.1, 1328329.3.1434_42.peg, 1328329.3.2470_42.peg, 1328329.3.3578_43.peg, 1328329.3.3579_44.peg, L092_RS0121265